# Microbial metabolism in diverse environments - Shewanella sp. JNE2 (part 2 of 2)
KEGG pathway shej01120
Organism: Shewanella sp. JNE2 (Prokaryotes > Bacteria > other Gammaproteobacteria > Shewanella)
Projected from a reference pathway through KEGG orthologs, so not all of it need apply to this organism.

Further reactions:
- Succinate semialdehyde <=> Succinate. Succinate semialdehyde + NADP+ + H2O <=> Succinate + NADPH + H+ (R00714, EC 1.2.1.16, 1.2.1.79). Catalysed by succinate-semialdehyde dehydrogenase / glutarate-semialdehyde dehydrogenase: gabD, MZ182_15755.
- L-Glutamate <=> L-Glutamine. 2 L-Glutamate + NADP+ <=> L-Glutamine + 2-Oxoglutarate + NADPH + H+ (R00114, EC 1.4.1.13). Catalysed by glutamate synthase (NADPH) large chain: gltB; glutamate synthase (NADPH) small chain: MZ182_05395.
- L-Glutamate <=> 2-Oxoglutarate. L-Glutamate + NAD+ + H2O <=> 2-Oxoglutarate + Ammonia + NADH + H+ (R00243, EC 1.4.1.2). Catalysed by glutamate dehydrogenase: MZ182_11005.
- 2-Oxoglutarate <=> Succinyl-CoA. 2-Oxoglutarate + CoA + NAD+ <=> Succinyl-CoA + CO2 + NADH + H+ (R08549, EC 1.2.1.105). Catalysed by 2-oxoglutarate dehydrogenase E1 component: sucA (MZ182_11380); dihydrolipoyl dehydrogenase: lpdA; 2-oxoglutarate dehydrogenase E2 component (dihydrolipoamide succinyltransferase): odhB (MZ182_11375).
- 4-Aminobutanoate <=> Succinate semialdehyde. 4-Aminobutanoate + 2-Oxoglutarate <=> Succinate semialdehyde + L-Glutamate (R01648, EC 2.6.1.19). Catalysed by 4-aminobutyrate aminotransferase / (S)-3-amino-2-methylpropionate transaminase / 5-aminovalerate transaminase: gabT.
- L-Glutamate <=> L-Glutamyl-tRNA(Glu). tRNA(Glu) + L-Glutamate + ATP <=> L-Glutamyl-tRNA(Glu) + Diphosphate + AMP (R05578, EC 6.1.1.17). Catalysed by glutamyl-tRNA synthetase: gltX (MZ182_12640).
- L-Glutamyl-tRNA(Glu) <=> (S)-4-Amino-5-oxopentanoate. L-Glutamyl-tRNA(Glu) + NADPH + H+ <=> (S)-4-Amino-5-oxopentanoate + tRNA(Glu) + NADP+ (R04109, EC 1.2.1.70). Catalysed by glutamyl-tRNA reductase: hemA (MZ182_03650).
- (S)-4-Amino-5-oxopentanoate <=> 5-Aminolevulinate. 5-Aminolevulinate <=> (S)-4-Amino-5-oxopentanoate (R02272, EC 5.4.3.8). Catalysed by glutamate-1-semialdehyde 2,1-aminomutase: hemL (MZ182_05315).
- 5-Aminolevulinate <=> Porphobilinogen. 2 5-Aminolevulinate <=> Porphobilinogen + 2 H2O (R00036, EC 4.2.1.24). Catalysed by porphobilinogen synthase: hemB (MZ182_02160), hemB (MZ182_08760).
- Porphobilinogen <=> Hydroxymethylbilane. 4 Porphobilinogen + H2O <=> Hydroxymethylbilane + 4 Ammonia (R00084, EC 2.5.1.61). Catalysed by hydroxymethylbilane synthase: hemC (MZ182_18630).
- Hydroxymethylbilane <=> Uroporphyrinogen III. Hydroxymethylbilane <=> Uroporphyrinogen III + H2O (R03165, EC 4.2.1.75). Catalysed by uroporphyrinogen-III synthase: MZ182_18635.
- Uroporphyrinogen III <=> Precorrin 2. 2 S-Adenosyl-L-methionine + Uroporphyrinogen III <=> 2 S-Adenosyl-L-homocysteine + Precorrin 2 (R03194, EC 2.1.1.107). Catalysed by uroporphyrin-III C-methyltransferase: cobA (MZ182_16255); uroporphyrin-III C-methyltransferase: MZ182_18640.
- Isocitrate <=> Glyoxylate. Isocitrate <=> Succinate + Glyoxylate (R00479, EC 4.1.3.1). Catalysed by isocitrate/methylisocitrate lyase: aceA.
- Isocitrate <=> 2-Oxoglutarate. Isocitrate + NAD+ <=> 2-Oxoglutarate + CO2 + NADH + H+ (R00709, EC 1.1.1.41). Catalysed by isocitrate dehydrogenase (NAD+): MZ182_06135.
- 3-Phospho-D-glycerate <=> 3-Phosphonooxypyruvate. 3-Phospho-D-glycerate + NAD+ <=> 3-Phosphonooxypyruvate + NADH + H+ (R01513, EC 1.1.1.95). Catalysed by D-3-phosphoglycerate dehydrogenase / 2-oxoglutarate reductase: serA (MZ182_16765).
- D-Fructose 6-phosphate <=> D-Erythrose 4-phosphate. D-Fructose 6-phosphate + Orthophosphate <=> Acetyl phosphate + D-Erythrose 4-phosphate + H2O (R00761, EC 4.1.2.22). Catalysed by xylulose-5-phosphate/fructose-6-phosphate phosphoketolase: MZ182_05000.
- D-Ribose 5-phosphate <=> 5-Phospho-alpha-D-ribose 1-diphosphate. ATP + D-Ribose 5-phosphate <=> AMP + 5-Phospho-alpha-D-ribose 1-diphosphate (R01049, EC 2.7.6.1). Catalysed by ribose-phosphate pyrophosphokinase: MZ182_03635, prs (MZ182_11675).
- Glutaconyl-1-CoA <=> Crotonoyl-CoA. Glutaconyl-1-CoA <=> Crotonoyl-CoA + CO2 (R03028, EC 1.3.8.6, 7.2.4.5). Catalysed by carboxybiotin decarboxylase: MZ182_04900.
- L-Serine <=> O-Acetyl-L-serine. L-Serine + Acetyl-CoA <=> O-Acetyl-L-serine + CoA (R00586, EC 2.3.1.30). Catalysed by serine O-acetyltransferase: cysE (MZ182_10775).
- Hydrogen sulfide + O-Acetyl-L-serine <=> Acetate + L-Cysteine. O-Acetyl-L-serine + Hydrogen sulfide <=> L-Cysteine + Acetate (R00897, EC 2.5.1.47). Catalysed by cysteine synthase: cysK (MZ182_11915).
- L-Serine <=> 5,10-Methylenetetrahydromethanopterin. L-Serine + 5,6,7,8-Tetrahydromethanopterin <=> 5,10-Methylenetetrahydromethanopterin + Glycine + H2O (R09099, EC 2.1.2.1). Catalysed by glycine hydroxymethyltransferase: MZ182_14600.
- 2-Phospho-D-glycerate <=> 3-Phospho-D-glycerate (R01518, EC 5.4.2.12). Catalysed by 2,3-bisphosphoglycerate-independent phosphoglycerate mutase: gpmM (MZ182_20095).
- alpha-D-Glucose 6-phosphate <=> beta-D-Fructose 6-phosphate (R02740, EC 5.3.1.9). Catalysed by glucose-6-phosphate isomerase: pgi.
- Homogentisate <=> 4-Maleylacetoacetate. Homogentisate + Oxygen <=> 4-Maleylacetoacetate (R02519, EC 1.13.11.5). Catalysed by homogentisate 1,2-dioxygenase: MZ182_08315.
- 4-Maleylacetoacetate <=> 4-Fumarylacetoacetate (R03181, EC 5.2.1.2). Catalysed by maleylacetoacetate isomerase: maiA (MZ182_06645).
- 4-Hydroxybenzoate <=> Phenol. 4-Hydroxybenzoate <=> Phenol + CO2 (R01238, EC 4.1.1.61). Catalysed by flavin prenyltransferase: MZ182_03790.
- Formate <=> CO2. Formate + NAD+ <=> H+ + CO2 + NADH (R00519, EC 1.17.1.9). Catalysed by formate dehydrogenase major subunit: fdhF (MZ182_16300), MZ182_19360, MZ182_19380; formate dehydrogenase iron-sulfur subunit: fdh3B (MZ182_19365), fdh3B (MZ182_19385); formate dehydrogenase subunit gamma: MZ182_19370, MZ182_19390.
- S-(Hydroxymethyl)glutathione <=> S-Formylglutathione. S-(Hydroxymethyl)glutathione + NAD+ <=> S-Formylglutathione + NADH + H+ (R06983, EC 1.1.1.284). Catalysed by S-(hydroxymethyl)glutathione dehydrogenase / alcohol dehydrogenase: MZ182_10880.
- S-Formylglutathione <=> Formate. S-Formylglutathione + H2O <=> Formate + Glutathione (R00527, EC 3.1.2.12). Catalysed by S-formylglutathione hydrolase: fghA (MZ182_10875).
- Coenzyme F420 <=> Coenzyme F420-3. ATP + Coenzyme F420 + L-Glutamate <=> ADP + Coenzyme F420-3 + Orthophosphate (R09401, EC 6.3.2.32). Catalysed by gamma-F420-2:alpha-L-glutamate ligase: MZ182_08680.
- L-Aspartate 4-semialdehyde <=> (2S,4S)-4-Hydroxy-2,3,4,5-tetrahydrodipicolinate. L-Aspartate 4-semialdehyde + Pyruvate <=> (2S,4S)-4-Hydroxy-2,3,4,5-tetrahydrodipicolinate + H2O (R10147, EC 4.3.3.7). Catalysed by 4-hydroxy-tetrahydrodipicolinate synthase: dapA (MZ182_08465).
- 3-Hydroxypimeloyl-CoA <=> 3-Oxopimeloyl-CoA. 3-Hydroxypimeloyl-CoA + NAD+ <=> 3-Oxopimeloyl-CoA + NADH + H+ (R05305, EC 1.1.1.35). Catalysed by 3-hydroxyacyl-CoA dehydrogenase / enoyl-CoA hydratase / 3-hydroxybutyryl-CoA epimerase: fadJ; 3-hydroxyacyl-CoA dehydrogenase / enoyl-CoA hydratase / 3-hydroxybutyryl-CoA epimerase / enoyl-CoA isomerase: fadB.
- 3-Oxopimeloyl-CoA <=> Glutaryl-CoA. 3-Oxopimeloyl-CoA + CoA <=> Glutaryl-CoA + Acetyl-CoA (R05586, EC 2.3.1.16). Catalysed by acetyl-CoA acyltransferase: fadA, fadI.
- Ammonia <=> L-Glutamine. ATP + L-Glutamate + Ammonia <=> ADP + Orthophosphate + L-Glutamine (R00253, EC 6.3.1.2). Catalysed by glutamine synthetase: glnA (MZ182_01340), MZ182_05180.
- Acrylic acid <=> Acrylamide. Acrylic acid + Ammonia <=> Acrylamide + H2O (R05551, EC 3.5.1.4). Catalysed by amidase: MZ182_14520.
- 3'-Phosphoadenylyl sulfate <=> Adenylyl sulfate. 3'-Phosphoadenylyl sulfate + H2O <=> Adenylyl sulfate + Orthophosphate (R00508, EC 3.1.3.7). Catalysed by 3'(2'), 5'-bisphosphate nucleotidase: cysQ (MZ182_02065), cysQ (MZ182_06555).
- O-Succinyl-L-homoserine + Hydrogen sulfide <=> L-Homocysteine + Succinate (R01288, EC 2.5.1.48). Catalysed by cystathionine gamma-synthase: metB (MZ182_02750).
- Thiosulfate <=> Sulfite. Thiosulfate + Cyanide ion <=> Sulfite + Thiocyanate (R01931, EC 2.8.1.1). Catalysed by thiosulfate/3-mercaptopyruvate sulfurtransferase: MZ182_05155; thiosulfate sulfurtransferase: glpE (MZ182_00255); thiosulfate sulfurtransferase: MZ182_12440.
- Thiosulfate <=> Hydrogen sulfide. Thiosulfate + Menaquinol <=> Sulfite + Hydrogen sulfide + Menaquinone (R10149, EC 1.8.5.5). Catalysed by thiosulfate reductase / polysulfide reductase chain A: phsA (MZ182_02725).
- Thiosulfate <=> Tetrathionate. Tetrathionate + 2 e- <=> 2 Thiosulfate (R10150). Catalysed by tetrathionate reductase subunit A: MZ182_02970; tetrathionate reductase subunit B: MZ182_02980; tetrathionate reductase subunit C: nrfD (MZ182_02975).
- D-Glucose 1-phosphate <=> UDP-glucose. UTP + D-Glucose 1-phosphate <=> Diphosphate + UDP-glucose (R00289, EC 2.7.7.9). Catalysed by UTP--glucose-1-phosphate uridylyltransferase: galU (MZ182_06620).
- O-Phospho-L-serine <=> L-Serine. O-Phospho-L-serine + H2O <=> L-Serine + Orthophosphate (R00582, EC 3.1.3.3). Catalysed by phosphoserine phosphatase: serB (MZ182_14790).
- (R)-Lactate <=> Pyruvate. (R)-Lactate + NAD+ <=> Pyruvate + NADH + H+ (R00704, EC 1.1.1.28). Catalysed by D-lactate dehydrogenase: MZ182_04195.
- Ethanol <=> Acetaldehyde. Ethanol + NAD+ <=> Acetaldehyde + NADH + H+ (R00754, EC 1.1.1.1). Catalysed by S-(hydroxymethyl)glutathione dehydrogenase / alcohol dehydrogenase: MZ182_10880; acetaldehyde dehydrogenase / alcohol dehydrogenase: adhE; alcohol dehydrogenase: yiaY (MZ182_05940).
- D-Fructose 1-phosphate <=> Glycerone phosphate. D-Fructose 1-phosphate <=> Glycerone phosphate + D-Glyceraldehyde (R02568, EC 4.1.2.13). Catalysed by fructose-bisphosphate aldolase, class II: fba.
- alpha-D-Glucose <=> beta-D-Glucose (R01602, EC 5.1.3.3). Catalysed by aldose 1-epimerase: MZ182_10320, MZ182_17300.
- D-Glucose 1-phosphate <=> alpha-D-Glucose 6-phosphate (R00959, EC 5.4.2.2). Catalysed by phosphoglucomutase: pgm (MZ182_09555).
- Butanal <=> Butanoyl-CoA. Butanal + CoA + NAD+ <=> Butanoyl-CoA + NADH + H+ (R01172, EC 1.2.1.10). Catalysed by acetaldehyde dehydrogenase / alcohol dehydrogenase: adhE.
- Butanoyl-CoA <=> Crotonoyl-CoA. Butanoyl-CoA + NAD+ <=> Crotonoyl-CoA + NADH + H+ (R01171, EC 1.3.1.44). Catalysed by enoyl-[acyl-carrier protein] reductase / trans-2-enoyl-CoA reductase (NAD+): MZ182_07250.
- Benzoyl phosphate <=> Benzoate. Benzoyl phosphate + H2O <=> Benzoate + Orthophosphate (R01421, EC 3.6.1.7). Catalysed by acylphosphatase: MZ182_10820.
- Pyridoxamine <=> Pyridoxal. Pyridoxamine + H2O + Oxygen <=> Pyridoxal + Ammonia + Hydrogen peroxide (R01710, EC 1.4.3.5). Catalysed by pyridoxamine 5'-phosphate oxidase: pdxH (MZ182_08200).
- Pyridoxine <=> Pyridoxal. Pyridoxine + Oxygen <=> Pyridoxal + Hydrogen peroxide (R01711, EC 1.4.3.5). Catalysed by pyridoxamine 5'-phosphate oxidase: pdxH.
- L-Homoserine <=> O-Phospho-L-homoserine. ATP + L-Homoserine <=> ADP + O-Phospho-L-homoserine (R01771, EC 2.7.1.39). Catalysed by homoserine kinase: thrB (MZ182_14345).
- O-Phospho-L-homoserine <=> L-Threonine. O-Phospho-L-homoserine + H2O <=> L-Threonine + Orthophosphate (R01466, EC 4.2.3.1). Catalysed by threonine synthase: thrC (MZ182_14340).
- L-Threonine <=> Glycine. L-Threonine <=> Glycine + Acetaldehyde (R00751, EC 4.1.2.48). Catalysed by threonine aldolase: ltaE (MZ182_14020).
- L-Homoserine <=> L-Aspartate 4-semialdehyde. L-Homoserine + NAD+ <=> L-Aspartate 4-semialdehyde + NADH + H+ (R01773, EC 1.1.1.3). Catalysed by bifunctional aspartokinase / homoserine dehydrogenase 1: thrA; bifunctional aspartokinase / homoserine dehydrogenase 2: MZ182_02755.
- L-Homoserine <=> L-Aspartate 4-semialdehyde. L-Homoserine + NADP+ <=> L-Aspartate 4-semialdehyde + NADPH + H+ (R01775, EC 1.1.1.3). Catalysed by bifunctional aspartokinase / homoserine dehydrogenase 1: thrA; bifunctional aspartokinase / homoserine dehydrogenase 2: MZ182_02755.
- L-Homoserine <=> O-Succinyl-L-homoserine. Succinyl-CoA + L-Homoserine <=> CoA + O-Succinyl-L-homoserine (R01777, EC 2.3.1.46). Catalysed by homoserine O-succinyltransferase/O-acetyltransferase: metA (MZ182_06670).
- N-Succinyl-LL-2,6-diaminoheptanedioate <=> LL-2,6-Diaminoheptanedioate. N-Succinyl-LL-2,6-diaminoheptanedioate + H2O <=> Succinate + LL-2,6-Diaminoheptanedioate (R02734, EC 3.5.1.18). Catalysed by succinyl-diaminopimelate desuccinylase: dapE (MZ182_10635).
- LL-2,6-Diaminoheptanedioate <=> meso-2,6-Diaminoheptanedioate (R02735, EC 5.1.1.7). Catalysed by diaminopimelate epimerase: dapF (MZ182_18605).
- meso-2,6-Diaminoheptanedioate <=> L-Lysine. meso-2,6-Diaminoheptanedioate <=> L-Lysine + CO2 (R00451, EC 4.1.1.20). Catalysed by diaminopimelate decarboxylase: lysA (MZ182_18610).
- 3-Hydroxy-3-(4-methylpent-3-en-1-yl)glutaryl-CoA <=> 7-Methyl-3-oxo-6-octenoyl-CoA. 3-Hydroxy-3-(4-methylpent-3-en-1-yl)glutaryl-CoA <=> 7-Methyl-3-oxo-6-octenoyl-CoA + Acetate (R08090, EC 4.1.3.4). Catalysed by hydroxymethylglutaryl-CoA lyase: MZ182_08525.
- 7-Methyl-3-oxo-6-octenoyl-CoA <=> 5-Methylhex-4-enoyl-CoA + Acetyl-CoA. 7-Methyl-3-oxo-6-octenoyl-CoA + CoA <=> 5-Methylhex-4-enoyl-CoA + Acetyl-CoA (R08091, EC 2.3.1.16). Catalysed by acetyl-CoA acyltransferase: fadA, fadI.
- (2E)-5-Methylhexa-2,4-dienoyl-CoA <=> 3-Hydroxy-5-methylhex-4-enoyl-CoA. (2E)-5-Methylhexa-2,4-dienoyl-CoA + H2O <=> 3-Hydroxy-5-methylhex-4-enoyl-CoA (R08093, EC 4.2.1.17). Catalysed by 3-hydroxyacyl-CoA dehydrogenase / enoyl-CoA hydratase / 3-hydroxybutyryl-CoA epimerase: fadJ; 3-hydroxyacyl-CoA dehydrogenase / enoyl-CoA hydratase / 3-hydroxybutyryl-CoA epimerase / enoyl-CoA isomerase: fadB.
- 3-Hydroxy-5-methylhex-4-enoyl-CoA <=> 5-Methyl-3-oxo-4-hexenoyl-CoA. 3-Hydroxy-5-methylhex-4-enoyl-CoA + NAD+ <=> 5-Methyl-3-oxo-4-hexenoyl-CoA + NADH + H+ (R08094, EC 1.1.1.35). Catalysed by 3-hydroxyacyl-CoA dehydrogenase / enoyl-CoA hydratase / 3-hydroxybutyryl-CoA epimerase: fadJ; 3-hydroxyacyl-CoA dehydrogenase / enoyl-CoA hydratase / 3-hydroxybutyryl-CoA epimerase / enoyl-CoA isomerase: fadB.
- 5-Methyl-3-oxo-4-hexenoyl-CoA <=> 3-Methylcrotonyl-CoA. 5-Methyl-3-oxo-4-hexenoyl-CoA + CoA <=> 3-Methylcrotonyl-CoA + Acetyl-CoA (R08095, EC 2.3.1.16). Catalysed by acetyl-CoA acyltransferase: fadA, fadI.
- O-Phospho-L-serine <=> 3-Phosphonooxypyruvate. O-Phospho-L-serine + 2-Oxoglutarate <=> 3-Phosphonooxypyruvate + L-Glutamate (R04173, EC 2.6.1.52). Catalysed by phosphoserine aminotransferase: serC (MZ182_10365).
- 2,3,4,5-Tetrahydrodipicolinate <=> (2S,4S)-4-Hydroxy-2,3,4,5-tetrahydrodipicolinate. 2,3,4,5-Tetrahydrodipicolinate + NAD+ + H2O <=> (2S,4S)-4-Hydroxy-2,3,4,5-tetrahydrodipicolinate + NADH + H+ (R04198, EC 1.17.1.8). Catalysed by 4-hydroxy-tetrahydrodipicolinate reductase: dapB (MZ182_15730).
- 2,3,4,5-Tetrahydrodipicolinate <=> (2S,4S)-4-Hydroxy-2,3,4,5-tetrahydrodipicolinate. 2,3,4,5-Tetrahydrodipicolinate + NADP+ + H2O <=> (2S,4S)-4-Hydroxy-2,3,4,5-tetrahydrodipicolinate + NADPH + H+ (R04199, EC 1.17.1.8). Catalysed by 4-hydroxy-tetrahydrodipicolinate reductase: dapB.
- Protoanemonin <=> cis-Acetylacrylate. Protoanemonin + H2O <=> cis-Acetylacrylate (R05510, EC 3.1.1.45). Catalysed by carboxymethylenebutenolidase: MZ182_04190, MZ182_16050.
- 2,3,4,5-Tetrahydrodipicolinate <=> N-Succinyl-2-L-amino-6-oxoheptanedioate. Succinyl-CoA + 2,3,4,5-Tetrahydrodipicolinate + H2O <=> CoA + N-Succinyl-2-L-amino-6-oxoheptanedioate (R04365, EC 2.3.1.117). Catalysed by 2,3,4,5-tetrahydropyridine-2,6-dicarboxylate N-succinyltransferase: dapD (MZ182_06430).
- N-Succinyl-LL-2,6-diaminoheptanedioate <=> N-Succinyl-2-L-amino-6-oxoheptanedioate. N-Succinyl-LL-2,6-diaminoheptanedioate + 2-Oxoglutarate <=> N-Succinyl-2-L-amino-6-oxoheptanedioate + L-Glutamate (R04475, EC 2.6.1.17). Catalysed by acetylornithine/N-succinyldiaminopimelate aminotransferase: MZ182_02885.
- cis-4-Carboxymethylenebut-2-en-4-olide <=> 2-Maleylacetate. cis-4-Carboxymethylenebut-2-en-4-olide + H2O <=> 2-Maleylacetate (R03893, EC 3.1.1.45). Catalysed by carboxymethylenebutenolidase: MZ182_04190, MZ182_16050.
- trans-3-Chloro-2-propene-1-ol <=> trans-3-Chloroallyl aldehyde. trans-3-Chloro-2-propene-1-ol + NAD+ <=> trans-3-Chloroallyl aldehyde + NADH + H+ (R05233, EC 1.1.1.1). Catalysed by S-(hydroxymethyl)glutathione dehydrogenase / alcohol dehydrogenase: MZ182_10880; acetaldehyde dehydrogenase / alcohol dehydrogenase: adhE; alcohol dehydrogenase: yiaY.
- cis-3-Chloro-2-propene-1-ol <=> cis-3-Chloroallyl aldehyde. cis-3-Chloro-2-propene-1-ol + NAD+ <=> cis-3-Chloroallyl aldehyde + NADH + H+ (R05234, EC 1.1.1.1). Catalysed by S-(hydroxymethyl)glutathione dehydrogenase / alcohol dehydrogenase: MZ182_10880; acetaldehyde dehydrogenase / alcohol dehydrogenase: adhE; alcohol dehydrogenase: yiaY.
- Benzoylacetyl-CoA <=> Benzoyl-CoA. Benzoylacetyl-CoA + CoA <=> Benzoyl-CoA + Acetyl-CoA (R05506, EC 2.3.1.16). Catalysed by acetyl-CoA acyltransferase: fadA, fadI.
- cis-2-Chloro-4-carboxymethylenebut-2-en-1,4-olide <=> 2-Chloromaleylacetate. cis-2-Chloro-4-carboxymethylenebut-2-en-1,4-olide + H2O <=> 2-Chloromaleylacetate (R05511, EC 3.1.1.45). Catalysed by carboxymethylenebutenolidase: MZ182_04190, MZ182_16050.
- trans-4-Carboxymethylenebut-2-en-4-olide <=> 2-Maleylacetate. trans-4-Carboxymethylenebut-2-en-4-olide + H2O <=> 2-Maleylacetate (R06838, EC 3.1.1.45). Catalysed by carboxymethylenebutenolidase: MZ182_04190, MZ182_16050.
- N-Cyclohexylformamide <=> Cyclohexyl isocyanide. N-Cyclohexylformamide <=> Cyclohexyl isocyanide + H2O (R05771, EC 4.2.1.103). Catalysed by cyclohexyl-isocyanide hydratase: MZ182_19130.
- 2,5-Dichloro-carboxymethylenebut-2-en-4-olide <=> 2,5-Dichloro-4-oxohex-2-enedioate. 2,5-Dichloro-carboxymethylenebut-2-en-4-olide + H2O <=> 2,5-Dichloro-4-oxohex-2-enedioate (R06835, EC 3.1.1.45). Catalysed by carboxymethylenebutenolidase: MZ182_04190, MZ182_16050.
- 1-Hydroxymethylnaphthalene <=> 1-Naphthaldehyde. 1-Hydroxymethylnaphthalene + NAD+ <=> 1-Naphthaldehyde + NADH + H+ (R06917, EC 1.1.1.1). Catalysed by S-(hydroxymethyl)glutathione dehydrogenase / alcohol dehydrogenase: MZ182_10880; acetaldehyde dehydrogenase / alcohol dehydrogenase: adhE; alcohol dehydrogenase: yiaY.
- (2-Naphthyl)methanol <=> 2-Naphthaldehyde. (2-Naphthyl)methanol + NAD+ <=> 2-Naphthaldehyde + NADH + H+ (R06927, EC 1.1.1.1). Catalysed by S-(hydroxymethyl)glutathione dehydrogenase / alcohol dehydrogenase: MZ182_10880; acetaldehyde dehydrogenase / alcohol dehydrogenase: adhE; alcohol dehydrogenase: yiaY.
- 2-Phenylacetamide <=> Phenylacetic acid. 2-Phenylacetamide + H2O <=> Phenylacetic acid + Ammonia (R02540, EC 3.5.1.4). Catalysed by amidase: MZ182_14520.
- Benzamide <=> Benzoate. Benzamide + H2O <=> Benzoate + Ammonia (R05590, EC 3.5.1.4). Catalysed by amidase: MZ182_14520.
- Trinitrotoluene <=> 4-Hydroxylamino-2,6-dinitrotoluene. Trinitrotoluene + 2 NADPH + 2 H+ <=> 4-Hydroxylamino-2,6-dinitrotoluene + 2 NADP+ + H2O (R08014, EC 1.-.-.-). Catalysed by nitroreductase / dihydropteridine reductase: MZ182_16205; N-ethylmaleimide reductase: MZ182_14275.
- Trinitrotoluene <=> 4-Hydroxylamino-2,6-dinitrotoluene. Trinitrotoluene + 2 NADH + 2 H+ <=> 4-Hydroxylamino-2,6-dinitrotoluene + 2 NAD+ + H2O (R08017, EC 1.-.-.-). Catalysed by nitroreductase / dihydropteridine reductase: MZ182_16205; N-ethylmaleimide reductase: MZ182_14275.
- Trinitrotoluene <=> 2-Hydroxylamino-4,6-dinitrotoluene. Trinitrotoluene + 2 NADH + 2 H+ <=> 2-Hydroxylamino-4,6-dinitrotoluene + 2 NAD+ + H2O (R08042, EC 1.-.-.-). Catalysed by nitroreductase / dihydropteridine reductase: MZ182_16205; N-ethylmaleimide reductase: MZ182_14275.
- 5-Fluoromuconolactone <=> 2-Maleylacetate. 5-Fluoromuconolactone + H2O <=> 2-Maleylacetate + Hydrofluoric acid (R08120, EC 3.1.1.45). Catalysed by carboxymethylenebutenolidase: MZ182_04190, MZ182_16050.
- 4-Fluoromuconolactone <=> 2-Maleylacetate. 4-Fluoromuconolactone + H2O <=> 2-Maleylacetate + Hydrofluoric acid (R08121, EC 3.1.1.45). Catalysed by carboxymethylenebutenolidase: MZ182_04190, MZ182_16050.
- 2,3,5-Trichlorodienelactone <=> 2,3,5-Trichloromaleylacetate. 2,3,5-Trichlorodienelactone + H2O <=> 2,3,5-Trichloromaleylacetate (R09136, EC 3.1.1.45). Catalysed by carboxymethylenebutenolidase: MZ182_04190, MZ182_16050.
- 3-Chloro-2-methyldienelactone <=> 3-Chloro-2-methylmaleylacetate. 3-Chloro-2-methyldienelactone + H2O <=> 3-Chloro-2-methylmaleylacetate (R09220, EC 3.1.1.45). Catalysed by carboxymethylenebutenolidase: MZ182_04190, MZ182_16050.
- 2-Chloro-5-methyl-cis-dienelactone <=> 2-Chloro-5-methylmaleylacetate. 2-Chloro-5-methyl-cis-dienelactone + H2O <=> 2-Chloro-5-methylmaleylacetate (R09222, EC 3.1.1.45). Catalysed by carboxymethylenebutenolidase: MZ182_04190, MZ182_16050.
- 3,24-Dioxocholest-4-en-26-oyl-CoA <=> 3-Oxochol-4-en-24-oyl-CoA. 3,24-Dioxocholest-4-en-26-oyl-CoA + CoA <=> 3-Oxochol-4-en-24-oyl-CoA + Propanoyl-CoA (R13467, EC 2.3.1.16). Catalysed by acetyl-CoA acyltransferase: fadA, fadI.
- 3,22-Dioxochol-4-en-24-oyl-CoA <=> 3-Oxopregnene-20-carboxyl-CoA. 3,22-Dioxochol-4-en-24-oyl-CoA + CoA <=> 3-Oxopregnene-20-carboxyl-CoA + Acetyl-CoA (R13471, EC 2.3.1.16). Catalysed by acetyl-CoA acyltransferase: fadA, fadI.
- 3-[(3aS,4S,5R,7aS)-5-Hydroxy-7a-methyl-1-oxooctahydro-1H-inden-4-yl]-3-oxopropanoyl-CoA <=> (3aS,4S,5R,7aS)-5-Hydroxy-7a-methyl-1-oxooctahydro-1H-indene-4-carboxyl-CoA + Acetyl-CoA. 3-[(3aS,4S,5R,7aS)-5-Hydroxy-7a-methyl-1-oxooctahydro-1H-inden-4-yl]-3-oxopropanoyl-CoA + CoA <=> (3aS,4S,5R,7aS)-5-Hydroxy-7a-methyl-1-oxooctahydro-1H-indene-4-carboxyl-CoA + Acetyl-CoA (R13479, EC 2.3.1.16). Catalysed by acetyl-CoA acyltransferase: fadA, fadI.
- 9-Carboxy-6-methyl-3,7-dioxononanoyl-CoA <=> 7-Carboxy-4-methyl-5-oxoheptanoyl-CoA. 9-Carboxy-6-methyl-3,7-dioxononanoyl-CoA + CoA <=> 7-Carboxy-4-methyl-5-oxoheptanoyl-CoA + Acetyl-CoA (R13483, EC 2.3.1.16). Catalysed by acetyl-CoA acyltransferase: fadA, fadI.

Other genes on the map:
- fdx (MZ182_10740): ISC system 2Fe-2S type ferredoxin [K04755]

Modules complete in this genome:
- Pentose phosphate pathway (Pentose phosphate cycle) (M00004)
- Pentose phosphate pathway, oxidative phase, glucose-6P => ribulose-5P (M00006)
- Pentose phosphate pathway, non-oxidative phase, fructose-6P => ribose-5P (M00007)
- Entner-Doudoroff pathway, glucose-6P => glyceraldehyde-3P + pyruvate (M00008)
- Assimilatory sulfate reduction, sulfate => H2S (M00176)
- Phosphate acetyltransferase-acetate kinase pathway, acetyl-CoA => acetate (M00579)
- CAM (Crassulacean acid metabolism), dark (M00168)
- Methylcitrate cycle (M00982)
